Lysine biosynthesis in Streptococcus vestibularis
Subsystem of 1343.0 (lanl/friendlyNets), a genome-scale metabolic model of Streptococcus vestibularis. It holds 12 reactions and 7 genes.
The model file names no subsystems; reactions are grouped by the subsystem or pathway that their identifiers have in BiGG, VMH, KEGG or MetaCyc, so a group may be only a fragment of its pathway.

1. Acetyl-L,L-diaminopimelate aminotransferase, EC 2.6.1.-
   N-acetyl-LL-2,6-diaminopimelate + 2-Oxoglutarate <-> L-2-Acetamido-6-oxopimelate + L-Glutamate  (cytosol)
   Genes: VED86517.1

2. N6-Acetyl-LL-2,6-diaminoheptanedioate amidohydrolase, EC 3.5.1.47
   H2O + N-acetyl-LL-2,6-diaminopimelate <-> LL-2,6-Diaminopimelate + Acetate  (cytosol)
   Genes: VED89597.1

3. LL-2,6-Diaminoheptanedioate 2-epimerase, EC 5.1.1.7
   LL-2,6-Diaminopimelate -> meso-2,6-Diaminopimelate  (cytosol)

4. meso-2,6-diaminoheptanedioate carboxy-lyase (L-lysine-forming), EC 4.1.1.20
   meso-2,6-Diaminopimelate + H+ -> CO2 + L-Lysine  (cytosol)
   Genes: VED86723.1

5. UDP-N-acetylmuramoyl-L-alanyl-D-glutamate:(L)-meso-2,6-diaminoheptanedioate gamma-ligase (ADP-forming), EC 6.3.2.13
   ATP + meso-2,6-Diaminopimelate + UDP-N-acetylmuramoyl-L-alanyl-D-glutamate -> ADP + Phosphate + H+ + UDP-N-acetylmuramoyl-L-alanyl-D-gamma-glutamyl-meso-2-6-diaminopimelate  (cytosol)

6. UDP-N-acetylmuramoyl-L-alanyl-D-glutamyl-meso-2,6-diaminoheptanedioate:D-alanyl-D-alanine ligase(ADP-forming), EC 6.3.2.10, 6.3.2.15
   ATP + Ala-Ala + UDP-N-acetylmuramoyl-L-alanyl-D-gamma-glutamyl-meso-2-6-diaminopimelate -> ADP + Phosphate + H+ + UDP-N-acetylmuramoyl-L-alanyl-D-glutamyl-6-carboxy-L-lysyl-D-alanyl- D-alanine  (cytosol)
   Genes: VED89119.1

7. L-aspartate-4-semialdehyde hydro-lyase [adding pyruvate and cyclizing; (2S,4S)-4-hydroxy-2,3,4,5-tetrahydrodipicolinate-forming], EC 4.3.3.7
   Pyruvate + L-Aspartate4-semialdehyde <-> (2S,4S)-4-Hydroxy-2,3,4,5-tetrahydrodipicolinate + H2O + H+  (cytosol)
   Genes: VED88521.1

8. 2,3,4,5-tetrahydrodipicolinate:NADP+ 4-oxidoreductase
   H2O + NADP + tetrahydrodipicolinate <-> NADPH + H+ + (2S,4S)-4-Hydroxy-2,3,4,5-tetrahydrodipicolinate  (cytosol)
   Genes: VED87011.1

9. 2,3,4,5-tetrahydrodipicolinate:NAD+ 4-oxidoreductase, EC 1.17.1.8
   H2O + NAD + tetrahydrodipicolinate <-> NADH + H+ + (2S,4S)-4-Hydroxy-2,3,4,5-tetrahydrodipicolinate  (cytosol)
   Genes: VED87011.1

10. rxn03012, EC 3.5.99.-
   L-2-Amino-6-oxopimelate -> H2O + H+ + tetrahydrodipicolinate  (cytosol)

11. Acetyl-CoA:L-2,3,4,5-tetrahydrodipicolinate N2-acetyltransferase, EC 2.3.1.89
   tetrahydrodipicolinate + H2O + Acetyl-CoA -> CoA + L-2-Acetamido-6-oxopimelate  (cytosol)
   Genes: VED89599.1

12. 2,3,4,5-Tetrahydrodipicolinate:NADP+ oxidoreductase, EC 1.3.1.26
   NADP + tetrahydrodipicolinate <-> NADPH + H+ + Dihydrodipicolinate  (cytosol)
   Genes: VED87011.1